Pyruvate metabolism in Fusobacterium nucleatum subsp animalis 21 1A
Subsystem of AGORA2 Fusobacterium nucleatum subsp animalis 21 1A, a genome-scale metabolic model of Fusobacterium nucleatum subsp animalis 21 1A, version 2.01. It holds 21 reactions and 29 genes.

1. aldehyde dehydrogenase (aminoacetaldehyde, nad[c]) (AACGLYDH), EC 1.2.1.3
   Aminoacetaldehyde + H2O + NAD+ <-> Glycine + 2 H+ + NADH  (cytosol)
   Genes: WP_008795240.1

2. acetaldehyde dehydrogenase (acetylating) (ACALD), EC 1.2.1.10
   Acetaldehyde + CoA + NAD+ <-> Acetyl-CoA + H+ + NADH  (cytosol)
   Genes: RO08_RS10590 [WP_005910241.1] or HMPREF0404_RS07545

3. Acetyl-CoA:carbon-dioxide ligase (ADP-forming) (ACCOACL), EC 6.4.1.2
   Acetyl-CoA + Carboxybiotin-carboxyl-carrier protein -> Holocarboxylase (biotin covalent bound to Lys residue of apoC) + Malonyl-CoA  (cytosol)
   Genes: (HMPREF0404_RS01405 or HMPREF0404_RS08090) and (HMPREF0404_RS08095 or HMPREF0404_RS01405)

4. Pyruvate-flavodoxin oxidoreductase (EC 1.2.7.-) (POR4), EC 1.2.7.1
   Acetyl-CoA + CO2 + Reduced ferredoxin <-> CoA + Oxidized ferredoxin + H+ + Pyruvate  (cytosol)
   Genes: HMPREF0404_RS06730 or HMPREF0404_RS04840

5. acetylenedicarboxylate carboxy-lyase (pyruvate-forming) (ACTLDCCL)
   Acetylenedicarboxylate + H2O + H+ <-> CO2 + Pyruvate  (cytosol)
   Genes: WP_008795628.1

6. D-Lactate Dehydrogenase (LDH_D), EC 1.1.1.28
   D-lactate + NAD+ <-> H+ + NADH + Pyruvate  (cytosol)
   Genes: (HMPREF0404_RS06245 or HMPREF0404_RS06135 or HMPREF0404_RS04560) or (HMPREF0404_RS06245 or HMPREF0404_RS06135 or HMPREF0404_RS04560)

7. pyruvate formate lyase (PFL), EC 2.3.1.54
   CoA + Pyruvate -> Acetyl-CoA + Formate  (cytosol)
   Genes: HMPREF0404_RS06590 or HMPREF0404_RS06595

8. phosphotransacetylase (PTAr), EC 2.3.1.8
   Acetyl-CoA + phosphate <-> Acetyl phosphate + CoA  (cytosol)
   Genes: HMPREF0404_RS04830 or pta [WP_005908854.1]

9. acetate kinase (ACKr), EC 2.7.2.1
   Acetate + ATP <-> Acetyl phosphate + ADP  (cytosol)
   Genes: WP_005905186.1 or HMPREF0404_RS04835

10. (R)-Acetoin racemase (ACTNR)
   (R)-Acetoin <-> (S)-Acetoin  (cytosol)
   Genes: HMPREF0404_RS04785 or WP_008795487.1

11. alcohol dehydrogenase (butanol) (ALCD4), EC 1.1.1.-
   butanol + NAD+ <-> Butanal + H+ + NADH  (cytosol)

12. Dihydroxyacetone phosphotransferase (DHAPT), EC 2.7.1.121
   glycerone + Phosphoenolpyruvate -> Dihydroxyacetone phosphate + Pyruvate  (cytosol)
   Genes: HMPREF0404_RS00990 or HMPREF0404_RS00990 or HMPREF0404_RS00995

13. 2-Hydroxyethylenedicarboxylate hydro-lyase (HEDCHL)
   enol-Oxaloacetate <-> Acetylenedicarboxylate + H2O  (cytosol)
   Genes: WP_008795628.1

14. Lactaldehyde Dehydrogenase (LCADi), EC 1.2.1.22
   H2O + (S)-lactaldehyde + NAD+ -> 2 H+ + L-lactate + NADH  (cytosol)
   Genes: HMPREF0404_RS06415

15. L-Lactate dehydrogenase, irreversible (L_LACD)
   2 Ferricytochrome c + L-lactate -> 2 Ferrocytochrome C + 2 H+ + Pyruvate  (cytosol)
   Genes: HMPREF0404_RS04950 or WP_008795462.1

16. L-Lactate dehydrogenase (ubiquinone) (L_LACD2), EC 1.1.2.3
   L-lactate + Ubiquinone-8 -> Pyruvate + Ubiquinol-8  (cytosol)
   Genes: WP_008795462.1 or HMPREF0404_RS04950

17. L-Lactate dehydrogenase (menaquinone) (L_LACD3), EC 1.1.2.3
   L-lactate + Menaquinone 8 -> Menaquinol 8 + Pyruvate  (cytosol)
   Genes: WP_008795462.1 or HMPREF0404_RS04950

18. D-Lactate dehydrogenase irreversible (D_LACD), EC 1.1.2.4, 1.1.2.5
   2 Ferricytochrome c + D-lactate -> 2 Ferrocytochrome C + 2 H+ + Pyruvate  (cytosol)
   Genes: HMPREF0404_RS06135 or HMPREF0404_RS04560 or HMPREF0404_RS06245

19. Hydroxyacylglutathione Hydrolase (GLYOX), EC 3.1.2.6
   H2O + (R)-S-lactoylglutathionate(1-) -> Reduced glutathione + H+ + D-lactate  (cytosol)
   Genes: WP_008795466.1 or HMPREF0404_RS04915

20. Lactoylglutathione Lyase (LGTHL), EC 4.4.1.5
   Reduced glutathione + methylglyoxal -> (R)-S-lactoylglutathionate(1-)  (cytosol)
   Genes: HMPREF0404_RS01880 or RO08_RS02120 [WP_008692891.1]

21. D-lactate dehydrogenase (LDH_D2), EC 1.1.2.4
   D-lactate + Ubiquinone-8 -> Pyruvate + Ubiquinol-8  (cytosol)
   Genes: HMPREF0404_RS04560 or HMPREF0404_RS06135 or HMPREF0404_RS06245

Genes: WP_008795240.1, RO08_RS10590, HMPREF0404_RS07545, HMPREF0404_RS01405, HMPREF0404_RS08090, HMPREF0404_RS08095, WP_005905186.1, HMPREF0404_RS04835, WP_008795628.1, HMPREF0404_RS04785, WP_008795487.1, HMPREF0404_RS00990, HMPREF0404_RS00995, HMPREF0404_RS06135, HMPREF0404_RS04560, HMPREF0404_RS06245, WP_008795466.1, HMPREF0404_RS04915, HMPREF0404_RS06415, HMPREF0404_RS01880, RO08_RS02120, HMPREF0404_RS04950, WP_008795462.1, HMPREF0404_RS06590, HMPREF0404_RS06595, HMPREF0404_RS06730, HMPREF0404_RS04840, HMPREF0404_RS04830, pta